# Metabolic pathways - Telopea speciosissima (New South Wales waratah) (part 10 of 14)
KEGG pathway tss01100
Organism: Telopea speciosissima (New South Wales waratah) (Eukaryotes > Plants > Eudicots > Protea family)
The steps and any description are KEGG's general ones. This genome's genes are matched to them by orthology.

Further reactions:
GTP <=> 3',5'-Cyclic GMP. GTP <=> 3',5'-Cyclic GMP + Diphosphate (R00434, EC 4.6.1.2). Catalysed by phytosulfokine receptor 1: 122646028, 122665327; leucine-rich repeat receptor-like protein kinase PEPR: 122651923, 122657920, 122659228; guanylate cyclase: 122652793, 122662566.
Guanine <=> GMP. GMP + Diphosphate <=> Guanine + 5-Phospho-alpha-D-ribose 1-diphosphate (R01229, EC 2.4.2.8). Catalysed by hypoxanthine phosphoribosyltransferase: 122658410.
Guanosine <=> Xanthosine. Guanosine + H2O <=> Xanthosine + Ammonia (R02145, EC 3.5.4.15). Catalysed by guanosine deaminase: 122657291, 122671470.
Xanthine <=> Xanthosine 5'-phosphate. Xanthosine 5'-phosphate + Diphosphate <=> Xanthine + 5-Phospho-alpha-D-ribose 1-diphosphate (R02142, EC 2.4.2.8). Catalysed by hypoxanthine phosphoribosyltransferase: 122658410.
Xanthosine 5'-phosphate <=> Xanthosine. Xanthosine 5'-phosphate + H2O <=> Xanthosine + Orthophosphate (R02719, EC 3.1.3.5). Catalysed by 5'/3'-nucleotidase: 122642405, 122643488, 122656757, 122669066.
1,7-Dimethylxanthine <=> 1,7-Dimethyluric acid. 1,7-Dimethylxanthine + Oxygen + H2O <=> 1,7-Dimethyluric acid + Hydrogen peroxide (R07977, EC 1.17.3.2). Catalysed by xanthine dehydrogenase/oxidase: 122641860.
7-Methylxanthine <=> Theobromine. S-Adenosyl-L-methionine + 7-Methylxanthine <=> S-Adenosyl-L-homocysteine + Theobromine (R07919, EC 2.1.1.160). Catalysed by caffeine synthase: 122643340.
Theobromine <=> Caffeine. S-Adenosyl-L-methionine + Theobromine <=> S-Adenosyl-L-homocysteine + Caffeine (R07920, EC 2.1.1.160). Catalysed by caffeine synthase: 122643340.
dGTP <=> dGMP. dGTP + H2O <=> dGMP + Diphosphate (R01855, EC 3.6.1.-). Catalysed by XTP/dITP diphosphohydrolase: 122666912.
Deoxyguanosine <=> dGMP. dGMP + H2O <=> Deoxyguanosine + Orthophosphate (R01968, EC 3.1.3.5, 3.1.3.89). Catalysed by 5'/3'-nucleotidase: 122642405, 122643488, 122656757, 122669066; 5'-deoxynucleotidase: 122660295, 122665371.
Dihydrofolate <=> Folate. Dihydrofolate + NAD+ <=> Folate + NADH + H+ (R02235, EC 1.5.1.3). Catalysed by dihydrofolate reductase / thymidylate synthase: 122658701, 122660413.
Folate <=> Tetrahydrofolate. Tetrahydrofolate + 2 NAD+ <=> Folate + 2 NADH + 2 H+ (R00937, EC 1.5.1.3). Catalysed by dihydrofolate reductase / thymidylate synthase: 122658701, 122660413.
Tetrahydrofolate <=> 10-Formyltetrahydrofolate. 10-Formyltetrahydrofolate + H2O <=> Formate + Tetrahydrofolate (R00944, EC 3.5.1.10). Catalysed by formyltetrahydrofolate deformylase: 122648929, 122665204.
Folinic acid <=> 5,10-Methenyltetrahydrofolate. ATP + Folinic acid + H+ <=> ADP + Orthophosphate + 5,10-Methenyltetrahydrofolate (R02301, EC 6.3.3.2). Catalysed by 5-formyltetrahydrofolate cyclo-ligase: 122638255, 122669098.
Tetrahydrofolate <=> 10-Formyltetrahydrofolate. L-Methionyl-tRNA + 10-Formyltetrahydrofolate <=> Tetrahydrofolate + N-Formylmethionyl-tRNA (R03940, EC 2.1.2.9). Catalysed by methionyl-tRNA formyltransferase: 122652035.
Tetrahydrofolate <=> 5,10-Methenyltetrahydrofolate. 5'-Phosphoribosylglycinamide + 5,10-Methenyltetrahydrofolate + H2O <=> 5'-Phosphoribosyl-N-formylglycinamide + Tetrahydrofolate (R04326, EC 2.1.2.2). Catalysed by phosphoribosylglycinamide formyltransferase: 122640248, 122642955.
Folate <=> Tetrahydrofolate. Tetrahydrofolate + 2 NADP+ <=> Folate + 2 NADPH + 2 H+ (R00940, EC 1.5.1.3). Catalysed by dihydrofolate reductase / thymidylate synthase: 122658701, 122660413.
Dihydrofolate <=> Folate. Dihydrofolate + NADP+ <=> Folate + NADPH + H+ (R02236, EC 1.5.1.3). Catalysed by dihydrofolate reductase / thymidylate synthase: 122658701, 122660413.
Methanethiol <=> Hydrogen sulfide. Methanethiol + Oxygen + H2O <=> Hydrogen sulfide + Formaldehyde + Hydrogen peroxide (R01851, EC 1.8.3.4). Catalysed by methanethiol oxidase: 122645611, 122658439, 122669214.
Thiosulfate <=> Sulfite. Thiosulfate + Cyanide ion <=> Sulfite + Thiocyanate (R01931, EC 2.8.1.1). Catalysed by thiosulfate/3-mercaptopyruvate sulfurtransferase: 122640850, 122652066.
Sulfate <=> Adenylyl sulfate. ADP + Sulfate <=> Orthophosphate + Adenylyl sulfate (R00530, EC 2.7.7.5). Catalysed by sulfate adenylyltransferase (ADP) / adenylylsulfatase: 122663861.
ADP <=> AMP. ADP + H2O <=> AMP + Orthophosphate (R00122, EC 3.6.1.5). Catalysed by apyrase: 122655790, 122660161; apyrase: 122642973, 122643901.
AMP <=> Adenosine. ATP + Adenosine <=> ADP + AMP (R00185, EC 2.7.1.20). Catalysed by adenosine kinase: 122652750, 122654435.
AMP <=> Adenine. AMP + Diphosphate <=> Adenine + 5-Phospho-alpha-D-ribose 1-diphosphate (R00190, EC 2.4.2.7). Catalysed by adenine phosphoribosyltransferase: 122650121, 122657441, 122661419, 122661482, 122664610, 122668813, 122670387.
ATP <=> AMP. ATP + H2O <=> AMP + Diphosphate (R00087, EC 3.6.1.9). Catalysed by ectonucleotide pyrophosphatase/phosphodiesterase family member 1/3: 122656638, 122669769.
dATP <=> dADP. dATP + Pyruvate <=> dADP + Phosphoenolpyruvate (R01138, EC 2.7.1.40). Catalysed by pyruvate kinase: 122642494, 122644241, 122646334, 122650236, 122652561, 122655565, 122662067, 122663673, 122665030, 122665925, 122669492, 122671637.
dADP <=> dAMP. ATP + dAMP <=> ADP + dADP (R01547, EC 2.7.4.3). Catalysed by adenylate kinase: 122652464, 122654082, 122656097, 122656737, 122657221, 122667573, 122670723, 122670950; adenylate kinase: 122653044.
dAMP <=> Deoxyadenosine. dAMP + H2O <=> Deoxyadenosine + Orthophosphate (R02088, EC 3.1.3.5, 3.1.3.89). Catalysed by 5'/3'-nucleotidase: 122642405, 122643488, 122656757, 122669066; 5'-deoxynucleotidase: 122660295, 122665371.
Sulfate <=> Adenylyl sulfate. Adenylyl sulfate + H2O <=> AMP + Sulfate (R00531, EC 3.6.2.1). Catalysed by sulfate adenylyltransferase (ADP) / adenylylsulfatase: 122663861.
Sulfite <=> Sulfate. Sulfite + Oxygen + H2O <=> Sulfate + Hydrogen peroxide (R00533, EC 1.8.3.1). Catalysed by sulfite oxidase: 122654265, 122671037.
S-Sulfanylglutathione <=> Sulfite. S-Sulfanylglutathione + Oxygen + H2O <=> Glutathione + Sulfite (R08678, EC 1.13.11.18). Catalysed by sulfur dioxygenase: 122652877.
L-Methionine <=> Methanethiol. L-Methionine + H2O <=> Methanethiol + Ammonia + 2-Oxobutanoate (R00654, EC 4.4.1.11). Catalysed by methionine-gamma-lyase: 122639165, 122640215, 122640216, 122640217, 122664562.
L-Methionine <=> 4-Methylthio-2-oxobutanoic acid. L-Methionine + Indolepyruvate <=> 4-Methylthio-2-oxobutanoic acid + L-Tryptophan (R12055, EC 2.6.1.-). Catalysed by aromatic aminotransferase: 122651562, 122671551.
Phytyl diphosphate <=> Geranylgeranyl diphosphate. Geranylgeranyl diphosphate + 3 H+ + 3 NADPH <=> Phytyl diphosphate + 3 NADP+ (R02063, EC 1.3.1.83). Catalysed by geranylgeranyl diphosphate/geranylgeranyl-bacteriochlorophyllide a reductase: 122654450.
1-(5'-Phosphoribosyl)-5-amino-4-imidazolecarboxamide <=> 5-Amino-4-imidazolecarboxyamide. 1-(5'-Phosphoribosyl)-5-amino-4-imidazolecarboxamide + Diphosphate <=> 5-Amino-4-imidazolecarboxyamide + 5-Phospho-alpha-D-ribose 1-diphosphate (R04378, EC 2.4.2.7). Catalysed by adenine phosphoribosyltransferase: 122650121, 122657441, 122661419, 122661482, 122664610, 122668813, 122670387.
IMP <=> Hypoxanthine. IMP + Diphosphate <=> Hypoxanthine + 5-Phospho-alpha-D-ribose 1-diphosphate (R01132, EC 2.4.2.8). Catalysed by hypoxanthine phosphoribosyltransferase: 122658410.
Dimethylallyl diphosphate <=> tRNA containing 6-isopentenyladenosine. Dimethylallyl diphosphate + tRNA adenine <=> Diphosphate + tRNA containing 6-isopentenyladenosine (R01122, EC 2.5.1.75). Catalysed by tRNA dimethylallyltransferase: 122641111, 122652975.
Dimethylallyl diphosphate <=> Isopentenyladenosine-5'-triphosphate. Dimethylallyl diphosphate + ATP <=> Isopentenyladenosine-5'-triphosphate + Diphosphate (R08051, EC 2.5.1.112). Catalysed by adenylate dimethylallyltransferase (cytokinin synthase): 122647386, 122664929, 122668250, 122668459, 122668748, 122668749.
Isopentenyladenosine-5'-triphosphate <=> trans-Zeatin riboside triphosphate. Isopentenyladenosine-5'-triphosphate + [Reduced NADPH---hemoprotein reductase] + Oxygen <=> trans-Zeatin riboside triphosphate + [Oxidized NADPH---hemoprotein reductase] + H2O (R08053). Catalysed by cytokinin trans-hydroxylase: 122646422, 122664879.
3-Methyl-2-oxobutanoic acid <=> [Dihydrolipoyllysine-residue (2-methylpropanoyl)transferase] S-(2-methylpropanoyl)dihydrolipoyllysine. 3-Methyl-2-oxobutanoic acid + Enzyme N6-(lipoyl)lysine <=> [Dihydrolipoyllysine-residue (2-methylpropanoyl)transferase] S-(2-methylpropanoyl)dihydrolipoyllysine + CO2 (R01701, EC 1.2.4.4). Catalysed by 2-oxoisovalerate dehydrogenase E1 component subunit alpha: 122644483; 2-oxoisovalerate dehydrogenase E1 component subunit beta: 122642957.
2-Oxobutanoate <=> 2-(alpha-Hydroxypropyl)thiamine diphosphate. 2-Oxobutanoate + Thiamin diphosphate <=> 2-(alpha-Hydroxypropyl)thiamine diphosphate + CO2 (R10996, EC 1.2.4.4). Catalysed by 2-oxoisovalerate dehydrogenase E1 component subunit alpha: 122644483; 2-oxoisovalerate dehydrogenase E1 component subunit beta: 122642957.
2-(alpha-Hydroxypropyl)thiamine diphosphate <=> Enzyme N6-(S-propyldihydrolipoyl)lysine. 2-(alpha-Hydroxypropyl)thiamine diphosphate + Enzyme N6-(lipoyl)lysine <=> Enzyme N6-(S-propyldihydrolipoyl)lysine + Thiamin diphosphate (R10997, EC 1.2.4.4). Catalysed by 2-oxoisovalerate dehydrogenase E1 component subunit alpha: 122644483; 2-oxoisovalerate dehydrogenase E1 component subunit beta: 122642957.
(S)-3-Methyl-2-oxopentanoic acid <=> [Dihydrolipoyllysine-residue (2-methylpropanoyl)transferase] S-(2-methylbutanoyl)dihydrolipoyllysine. (S)-3-Methyl-2-oxopentanoic acid + Enzyme N6-(lipoyl)lysine <=> [Dihydrolipoyllysine-residue (2-methylpropanoyl)transferase] S-(2-methylbutanoyl)dihydrolipoyllysine + CO2 (R04225, EC 1.2.4.4). Catalysed by 2-oxoisovalerate dehydrogenase E1 component subunit alpha: 122644483; 2-oxoisovalerate dehydrogenase E1 component subunit beta: 122642957.
(S)-2-Methylbutanoyl-CoA <=> [Dihydrolipoyllysine-residue (2-methylpropanoyl)transferase] S-(2-methylbutanoyl)dihydrolipoyllysine. (S)-2-Methylbutanoyl-CoA + Enzyme N6-(dihydrolipoyl)lysine <=> CoA + [Dihydrolipoyllysine-residue (2-methylpropanoyl)transferase] S-(2-methylbutanoyl)dihydrolipoyllysine (R03174, EC 2.3.1.168). Catalysed by 2-oxoisovalerate dehydrogenase E2 component (dihydrolipoyl transacylase): 122670066.
alpha-D-Glucose <=> D-Fructose (R00878, EC 5.3.1.5). Catalysed by xylose isomerase: 122639641.
D-Fructose <=> D-Fructose 6-phosphate. ATP + D-Fructose <=> ADP + D-Fructose 6-phosphate (R00760, EC 2.7.1.1, 2.7.1.4). Catalysed by hexokinase: 122643921, 122654226, 122660291, 122663436, 122667877, 122670478; fructokinase: 122642067, 122646673, 122652235, 122664981, 122667435, 122667756.
D-Fructose 1-phosphate <=> Glycerone phosphate. D-Fructose 1-phosphate <=> Glycerone phosphate + D-Glyceraldehyde (R02568, EC 4.1.2.13). Catalysed by fructose-bisphosphate aldolase, class I: 122639384, 122643992, 122645727, 122651685, 122651786, 122651787, 122652288, 122654188, 122658015, 122661350, 122663317, 122669360.
alpha-D-Glucose <=> beta-D-Glucose (R01602, EC 5.1.3.3). Catalysed by aldose 1-epimerase: 122645752, 122650241, 122655370, 122665852, 122670485.
beta-D-Glucose <=> beta-D-Glucose 6-phosphate. ATP + beta-D-Glucose <=> ADP + beta-D-Glucose 6-phosphate (R01600, EC 2.7.1.1). Catalysed by hexokinase: 122643921, 122654226, 122660291, 122663436, 122667877, 122670478.
CTP <=> CMP. CTP + H2O <=> CMP + Diphosphate (R00515, EC 3.6.1.9). Catalysed by ectonucleotide pyrophosphatase/phosphodiesterase family member 1/3: 122656638, 122669769.
CMP <=> Cytidine. CMP + H2O <=> Cytidine + Orthophosphate (R00511, EC 3.1.3.5, 3.1.3.91). Catalysed by 5'/3'-nucleotidase: 122642405, 122643488, 122656757, 122669066; 7-methylguanosine nucleotidase: 122660089, 122660103.
Cytidine <=> Uridine. Cytidine + H2O <=> Uridine + Ammonia (R01878, EC 3.5.4.5). Catalysed by cytidine deaminase: 122653824, 122667977.
Uridine <=> Uracil. Uridine + H2O <=> Uracil + D-Ribose (R01080, EC 3.2.2.3). Catalysed by uridine nucleosidase: 122638390, 122639346, 122652448.
Malonate <=> Malonyl-CoA. ATP + Malonate + CoA <=> AMP + Diphosphate + Malonyl-CoA (R12300, EC 6.2.1.76, 6.2.1.-). Catalysed by malonyl-CoA/methylmalonyl-CoA synthetase: 122655942.
Uracil <=> Pseudouridine 5'-phosphate. Uracil + D-Ribose 5-phosphate <=> Pseudouridine 5'-phosphate + H2O (R01055, EC 4.2.1.70). Catalysed by pseudouridylate synthase: 122670140.
CMP <=> Cytidine. ATP + Cytidine <=> ADP + CMP (R00513, EC 2.7.1.48). Catalysed by uridine kinase: 122640494, 122643991, 122650298, 122654647, 122665262, 122672820.
CMP <=> Cytidine. UTP + Cytidine <=> UDP + CMP (R00516). Catalysed by uridine kinase: 122640494, 122643991, 122650298, 122654647, 122665262, 122672820.
CMP <=> Cytidine. GTP + Cytidine <=> GDP + CMP (R00517, EC 2.7.1.48). Catalysed by uridine kinase: 122640494, 122643991, 122650298, 122654647, 122665262, 122672820.
CMP <=> Cytidine. dATP + Cytidine <=> dADP + CMP (R01548). Catalysed by uridine kinase: 122640494, 122643991, 122650298, 122654647, 122665262, 122672820.
CMP <=> Cytidine. dGTP + Cytidine <=> dGDP + CMP (R02091). Catalysed by uridine kinase: 122640494, 122643991, 122650298, 122654647, 122665262, 122672820.
CMP <=> Cytidine. dCTP + Cytidine <=> dCDP + CMP (R02371). Catalysed by uridine kinase: 122640494, 122643991, 122650298, 122654647, 122665262, 122672820.
CMP <=> Cytidine. dUTP + Cytidine <=> dUDP + CMP (R02372). Catalysed by uridine kinase: 122640494, 122643991, 122650298, 122654647, 122665262, 122672820.
CTP <=> CDP. CTP + H2O <=> CDP + Orthophosphate (R00569, EC 3.6.1.5). Catalysed by apyrase: 122655790, 122660161; apyrase: 122642973, 122643901.
CDP <=> CMP. ATP + CMP <=> ADP + CDP (R00512, EC 2.7.4.14). Catalysed by UMP-CMP kinase: 122648693, 122664005, 122664417, 122668137.
CDP <=> CMP. CDP + H2O <=> CMP + Orthophosphate (R00514, EC 3.6.1.5). Catalysed by apyrase: 122655790, 122660161; apyrase: 122642973, 122643901.
dCTP <=> dCMP. dCTP + H2O <=> dCMP + Diphosphate (R01668, EC 3.6.1.12). Catalysed by dCTP diphosphatase: 122655891, 122657051, 122659654, 122669444.
UTP <=> UDP. UTP + H2O <=> UDP + Orthophosphate (R00159, EC 3.6.1.5). Catalysed by apyrase: 122655790, 122660161; apyrase: 122642973, 122643901.
dUDP <=> dUMP. ATP + dUMP <=> ADP + dUDP (R02098, EC 2.7.4.9). Catalysed by dTMP kinase: 122639328, 122651314.
dUMP <=> dCMP. dCMP + H2O <=> dUMP + Ammonia (R01663, EC 3.5.4.12). Catalysed by dCMP deaminase: 122670538.
Cadaverine <=> 5-Aminopentanal. Cadaverine + H2O + Oxygen <=> 5-Aminopentanal + Ammonia + Hydrogen peroxide (R06740, EC 1.4.3.21). Catalysed by primary-amine oxidase: 122641732, 122655795, 122664151, 122664153, 122671772.
L-Pipecolate <=> Delta1-Piperideine-2-carboxylate. L-Pipecolate + NAD+ <=> Delta1-Piperideine-2-carboxylate + NADH + H+ (R02201, EC 1.5.1.1). Catalysed by 1-piperideine-2-carboxylate/1-pyrroline-2-carboxylate reductase [NAD(P)H]: 122649096.
(S)-2,3,4,5-Tetrahydropyridine-2-carboxylate <=> L-Pipecolate. L-Pipecolate + Oxygen <=> (S)-2,3,4,5-Tetrahydropyridine-2-carboxylate + Hydrogen peroxide (R02204, EC 1.5.3.7). Catalysed by sarcosine oxidase / L-pipecolate oxidase: 122648730, 122661007.
L-Serine <=> D-Serine (R00589, EC 5.1.1.18). Catalysed by serine racemase: 122654756, 122670345.
L-Serine <=> 5,10-Methylenetetrahydromethanopterin. L-Serine + 5,6,7,8-Tetrahydromethanopterin <=> 5,10-Methylenetetrahydromethanopterin + Glycine + H2O (R09099, EC 2.1.2.1). Catalysed by glycine hydroxymethyltransferase: 122654793, 122656338, 122657951, 122658461, 122660800, 122661680, 122667794, 122672690.
Chitin <=> N-Acetyl-D-glucosamine. Chitin + H2O <=> N-Acetyl-D-glucosamine + Chitin (R01206, EC 3.2.1.14). Catalysed by chitinase: 122644215, 122650010, 122661152, 122661153, 122662379, 122663130, 122663684, 122666051, 122667857, 122667858, 122667860, 122668397; basic endochitinase B: 122644624, 122645222, 122645507, 122658777, 122669813.
Chitin <=> Chitobiose. Chitin + H2O <=> Chitobiose + Chitin (R02334, EC 3.2.1.14). Catalysed by chitinase: 122644215, 122650010, 122661152, 122661153, 122662379, 122663130, 122663684, 122666051, 122667857, 122667858, 122667860, 122668397; basic endochitinase B: 122644624, 122645222, 122645507, 122658777, 122669813.
Chitobiose <=> N-Acetyl-D-glucosamine. Chitobiose + H2O <=> 2 N-Acetyl-D-glucosamine (R00022, EC 3.2.1.52). Catalysed by hexosaminidase: 122642209, 122644198, 122666663, 122672882.
Uroporphyrinogen I <=> Coproporphyrinogen I. Uroporphyrinogen I <=> Coproporphyrinogen I + 4 CO2 (R04972, EC 4.1.1.37). Catalysed by uroporphyrinogen decarboxylase: 122663997, 122671093.
Protoporphyrin <=> Magnesium protoporphyrin. ATP + Protoporphyrin + Magnesium cation + H2O <=> ADP + Orthophosphate + Magnesium protoporphyrin + 2 H+ (R03877, EC 6.6.1.1). Catalysed by magnesium chelatase subunit H: 122641600; magnesium chelatase subunit D: 122642510; magnesium chelatase subunit I: 122640074, 122651366.
Magnesium protoporphyrin <=> Magnesium protoporphyrin monomethyl ester. S-Adenosyl-L-methionine + Magnesium protoporphyrin <=> S-Adenosyl-L-homocysteine + Magnesium protoporphyrin monomethyl ester (R04237, EC 2.1.1.11). Catalysed by magnesium-protoporphyrin O-methyltransferase: 122653682.
Links NADPH + Magnesium protoporphyrin monomethyl ester and NADP+ + Divinylprotochlorophyllide. Magnesium protoporphyrin monomethyl ester + 3 NADPH + 3 H+ + 3 Oxygen <=> Divinylprotochlorophyllide + 3 NADP+ + 5 H2O (R10068, EC 1.14.13.81). Catalysed by magnesium-protoporphyrin IX monomethyl ester (oxidative) cyclase: 122641146.
Protochlorophyllide <=> Chlorophyllide. Chlorophyllide + NADP+ <=> Protochlorophyllide + NADPH + H+ (R03845, EC 1.3.1.33). Catalysed by protochlorophyllide reductase: 122640991.
Chlorophyllide <=> Chlorophyll a. Chlorophyll a + H2O <=> Chlorophyllide + Phytol (R05618, EC 3.1.1.14). Catalysed by chlorophyllase: 122641795, 122648733.
Chlorophyllide <=> Chlorophyll a. Chlorophyllide + Phytyl diphosphate <=> Chlorophyll a + Diphosphate (R06284, EC 2.5.1.62). Catalysed by chlorophyll/bacteriochlorophyll a synthase: 122670977.
Chlorophyllide <=> 7(1)-Hydroxychlorophyllide a. Chlorophyllide + Oxygen + NADPH + H+ <=> 7(1)-Hydroxychlorophyllide a + H2O + NADP+ (R08203, EC 1.14.13.122). Catalysed by chlorophyllide a oxygenase: 122667016, 122668038.
7(1)-Hydroxychlorophyllide a <=> Chlorophyllide b. 7(1)-Hydroxychlorophyllide a + Oxygen + NADPH + H+ <=> Chlorophyllide b + 2 H2O + NADP+ (R08204, EC 1.14.13.122). Catalysed by chlorophyllide a oxygenase: 122667016, 122668038.
7(1)-Hydroxychlorophyllide a <=> Chlorophyllide b. 7(1)-Hydroxychlorophyllide a + NAD+ <=> Chlorophyllide b + NADH + H+ (R08914, EC 1.1.1.294). Catalysed by chlorophyll(ide) b reductase: 122648689, 122654498.
7(1)-Hydroxychlorophyllide a <=> Chlorophyllide b. 7(1)-Hydroxychlorophyllide a + NADP+ <=> Chlorophyllide b + NADPH + H+ (R08915, EC 1.1.1.294). Catalysed by chlorophyll(ide) b reductase: 122648689, 122654498.
Divinylprotochlorophyllide <=> Protochlorophyllide. Divinylprotochlorophyllide + NADPH + H+ <=> Protochlorophyllide + NADP+ (R06896, EC 1.3.1.75). Catalysed by divinyl chlorophyllide a 8-vinyl-reductase: 122653775, 122658894.
Heme <=> Heme O. Heme + H2O + trans,trans-Farnesyl diphosphate <=> Heme O + Diphosphate (R07411, EC 2.5.1.141). Catalysed by heme o synthase: 122646043.
Heme O <=> Heme A. Heme O + H2O + 2 Acceptor <=> Heme A + 2 Reduced acceptor (R07412, EC 1.17.99.9). Catalysed by heme a synthase: 122651997.
Heme <=> Biliverdin. Heme + 6 Reduced ferredoxin + 3 Oxygen + 6 H+ <=> Biliverdin + Fe2+ + CO + 6 Oxidized ferredoxin + 3 H2O (R11579, EC 1.14.15.20). Catalysed by heme oxygenase (biliverdin-producing, ferredoxin): 122649973.
L-Proline <=> 1-Pyrroline-2-carboxylate. L-Proline + NAD+ <=> 1-Pyrroline-2-carboxylate + NADH + H+ (R01246, EC 1.5.1.1). Catalysed by 1-piperideine-2-carboxylate/1-pyrroline-2-carboxylate reductase [NAD(P)H]: 122649096.
L-Proline <=> 1-Pyrroline-2-carboxylate. L-Proline + NADP+ <=> 1-Pyrroline-2-carboxylate + NADPH + H+ (R01249, EC 1.5.1.1). Catalysed by 1-piperideine-2-carboxylate/1-pyrroline-2-carboxylate reductase [NAD(P)H]: 122649096.
L-Proline <=> Hydroxyproline. L-Proline + 2-Oxoglutarate + Oxygen <=> Hydroxyproline + Succinate + CO2 (R01252, EC 1.14.11.2). Catalysed by prolyl 4-hydroxylase: 122638262, 122654543, 122657588, 122658005, 122660085, 122660814, 122661079, 122661755, 122666842, 122670046.
Hydroxyproline <=> L-1-Pyrroline-3-hydroxy-5-carboxylate. Hydroxyproline + NAD+ <=> L-1-Pyrroline-3-hydroxy-5-carboxylate + NADH + H+ (R03291, EC 1.5.1.2). Catalysed by pyrroline-5-carboxylate reductase: 122649569, 122666921.
Hydroxyproline <=> L-1-Pyrroline-3-hydroxy-5-carboxylate. Hydroxyproline + NADP+ <=> L-1-Pyrroline-3-hydroxy-5-carboxylate + NADPH + H+ (R03293, EC 1.5.1.2). Catalysed by pyrroline-5-carboxylate reductase: 122649569, 122666921.
alpha-D-Ribose 1-phosphate <=> D-Ribose 5-phosphate (R01057, EC 5.4.2.2). Catalysed by phosphoglucomutase: 122646116, 122651500, 122668402.
UMP <=> UTP. UTP + H2O <=> UMP + Diphosphate (R00662, EC 3.6.1.9). Catalysed by ectonucleotide pyrophosphatase/phosphodiesterase family member 1/3: 122656638, 122669769.
UMP <=> Uridine. UMP + H2O <=> Uridine + Orthophosphate (R00963, EC 3.1.3.5). Catalysed by 5'/3'-nucleotidase: 122642405, 122643488, 122656757, 122669066.
UMP <=> Uracil. UMP + Diphosphate <=> Uracil + 5-Phospho-alpha-D-ribose 1-diphosphate (R00966, EC 2.4.2.9). Catalysed by uracil phosphoribosyltransferase: 122652136.
UMP <=> Uridine. UTP + Uridine <=> UDP + UMP (R00967). Catalysed by uridine kinase: 122640494, 122643991, 122650298, 122654647, 122665262, 122672820.
UMP <=> Uridine. GTP + Uridine <=> GDP + UMP (R00968, EC 2.7.1.48). Catalysed by uridine kinase: 122640494, 122643991, 122650298, 122654647, 122665262, 122672820.
UMP <=> Uridine. ITP + Uridine <=> IDP + UMP (R00970). Catalysed by uridine kinase: 122640494, 122643991, 122650298, 122654647, 122665262, 122672820.
UMP <=> Uridine. dGTP + Uridine <=> dGDP + UMP (R01880). Catalysed by uridine kinase: 122640494, 122643991, 122650298, 122654647, 122665262, 122672820.
UMP <=> Uridine. dTTP + Uridine <=> dTDP + UMP (R02097). Catalysed by uridine kinase: 122640494, 122643991, 122650298, 122654647, 122665262, 122672820.
UMP <=> Uridine. dCTP + Uridine <=> dCDP + UMP (R02327). Catalysed by uridine kinase: 122640494, 122643991, 122650298, 122654647, 122665262, 122672820.
UMP <=> Uridine. dUTP + Uridine <=> dUDP + UMP (R02332). Catalysed by uridine kinase: 122640494, 122643991, 122650298, 122654647, 122665262, 122672820.
Riboflavin <=> FMN. FMN + H2O <=> Riboflavin + Orthophosphate (R00548, EC 3.1.3.102, 3.1.3.2). Catalysed by tartrate-resistant acid phosphatase type 5: 122646146, 122646147, 122669995; FMN hydrolase / 5-amino-6-(5-phospho-D-ribitylamino)uracil phosphatase: 122666647; riboflavin kinase / FMN hydrolase: 122641048, 122658722.
FAD <=> FMN. FAD + H2O <=> AMP + FMN (R00160, EC 3.6.1.18, 3.6.1.9). Catalysed by ectonucleotide pyrophosphatase/phosphodiesterase family member 1/3: 122656638, 122669769; ADP-ribose/FAD diphosphatase: 122641500, 122643848.
Thiamin diphosphate <=> Thiamin monophosphate. Thiamin diphosphate + H2O <=> Thiamin monophosphate + Orthophosphate (R00615, EC 3.6.1.15, 3.6.1.-). Catalysed by nucleoside-triphosphatase: 122660776; ribosome biogenesis GTPase / thiamine phosphate phosphatase: 122639644.
Thiamin diphosphate <=> Thiamin triphosphate. Thiamin diphosphate + ADP <=> Thiamin triphosphate + AMP (R11319, EC 2.7.4.3). Catalysed by adenylate kinase: 122652464, 122654082, 122656097, 122656737, 122657221, 122667573, 122670723, 122670950.
1-Phosphatidyl-D-myo-inositol <=> Inositol 1-phosphate. 1-Phosphatidyl-D-myo-inositol + H2O <=> Inositol 1-phosphate + 1,2-Diacyl-sn-glycerol (R03332, EC 3.1.4.3). Catalysed by phospholipase C: 122639215, 122645061, 122654831, 122662006, 122663723, 122666702, 122671116, 122671151.
Inositol 1-phosphate <=> myo-Inositol. Inositol 1-phosphate + H2O <=> myo-Inositol + Orthophosphate (R01185, EC 3.1.3.25). Catalysed by myo-inositol-1(or 4)-monophosphatase: 122640870; inositol-phosphate phosphatase / L-galactose 1-phosphate phosphatase: 122639821, 122643662; inositol-phosphate phosphatase / L-galactose 1-phosphate phosphatase / histidinol-phosphatase: 122657434, 122661423.
myo-Inositol + CDP-diacylglycerol <=> 1-Phosphatidyl-D-myo-inositol. CDP-diacylglycerol + myo-Inositol <=> CMP + 1-Phosphatidyl-D-myo-inositol (R01802, EC 2.7.8.11). Catalysed by CDP-diacylglycerol--inositol 3-phosphatidyltransferase: 122653871, 122667213.
1-Phosphatidyl-D-myo-inositol <=> 1-Phosphatidyl-1D-myo-inositol 3-phosphate. ATP + 1-Phosphatidyl-D-myo-inositol <=> ADP + 1-Phosphatidyl-1D-myo-inositol 3-phosphate (R03362, EC 2.7.1.137). Catalysed by phosphatidylinositol 3-kinase: 122654397.
1-Phosphatidyl-D-myo-inositol <=> 1-Phosphatidyl-1D-myo-inositol 3-phosphate. 1-Phosphatidyl-1D-myo-inositol 3-phosphate + H2O <=> 1-Phosphatidyl-D-myo-inositol + Orthophosphate (R03363, EC 3.1.3.67). Catalysed by phosphatidylinositol-3,4,5-trisphosphate 3-phosphatase and dual-specificity protein phosphatase PTEN: 122658864, 122661309, 122670484.
1-Phosphatidyl-D-myo-inositol <=> 1-Phosphatidyl-1D-myo-inositol 4-phosphate. 1-Phosphatidyl-1D-myo-inositol 4-phosphate + H2O <=> 1-Phosphatidyl-D-myo-inositol + Orthophosphate (R11680, EC 3.1.3.-). Catalysed by phosphatidylinositol 4-phosphatase: 122658785, 122668688, 122672759.
(GlcN)1 (Ino(acyl)-P)1 (Man)4 (EtN)1 (P)1 <=> (GlcN)1 (Ino(acyl)-P)1 (Man)4 (EtN)2 (P)2. Phosphatidylethanolamine + G00140 <=> 1,2-Diacyl-sn-glycerol + G00141 (R05923, EC 2.7.-.-). Catalysed by GPI ethanolamine phosphate transferase 2/3 subunit F: 122649496, 122653613; GPI ethanolamine phosphate transferase 3 subunit O: 122639975.
(GlcN)1 (Ino(acyl)-P)1 (Man)4 (EtN)2 (P)2 <=> (GlcN)1 (Ino(acyl)-P)1 (Man)4 (EtN)3 (P)3. Phosphatidylethanolamine + G00141 <=> 1,2-Diacyl-sn-glycerol + G00151 (R05924, EC 2.7.-.-). Catalysed by GPI ethanolamine phosphate transferase 2/3 subunit F: 122649496, 122653613; ethanolamine phosphate transferase 2 subunit G: 122660303.
Menaquinone <=> Menaquinol. Menaquinone + H+ + NADH <=> Menaquinol + NAD+ (R02964, EC 1.6.5.2). Catalysed by NAD(P)H dehydrogenase (quinone): 122640849, 122644096, 122652863, 122659842, 122661990.
2-Polyprenyl-6-methoxyphenol <=> 2-Polyprenyl-6-methoxy-1,4-benzoquinone. 2-Polyprenyl-6-methoxyphenol + Oxygen <=> 2-Polyprenyl-6-methoxy-1,4-benzoquinone + H2O (R08773, EC 1.14.13.-). Catalysed by 4-hydroxy-3-polyprenylbenzoate 5-hydroxylase / 2-methoxy-6-polyprenylphenol 4-hydroxylase: 122667619.
2-Polyprenyl-6-methoxy-1,4-benzoquinone <=> 2-Polyprenyl-3-methyl-6-methoxy-1,4-benzoquinone. 2-Polyprenyl-6-methoxy-1,4-benzoquinone + S-Adenosyl-L-methionine <=> 2-Polyprenyl-3-methyl-6-methoxy-1,4-benzoquinone + S-Adenosyl-L-homocysteine (R08774). Catalysed by 2-methoxy-6-polyprenyl-1,4-benzoquinol methylase: 122656816.
L-Homocysteine <=> L-Methionine. S-Methyl-L-methionine + L-Homocysteine <=> 2 L-Methionine (R11063, EC 2.1.1.10). Catalysed by homocysteine S-methyltransferase: 122639546, 122643757, 122664019.
UDP-N-acetylmuramoyl-L-alanyl-D-glutamyl-6-carboxy-L-lysyl-D-alanyl-D-alanine <=> Undecaprenyl-diphospho-N-acetylmuramoyl-L-alanyl-D-glutamyl-meso-2,6-diaminopimeloyl-D-alanyl-D-alanine. UDP-N-acetylmuramoyl-L-alanyl-D-glutamyl-6-carboxy-L-lysyl-D-alanyl-D-alanine + di-trans,poly-cis-Undecaprenyl phosphate <=> UMP + Undecaprenyl-diphospho-N-acetylmuramoyl-L-alanyl-D-glutamyl-meso-2,6-diaminopimeloyl-D-alanyl-D-alanine (R05630, EC 2.7.8.13). Catalysed by phospho-N-acetylmuramoyl-pentapeptide-transferase: 122649522.
